KBase model GCF_000298115.2: Terpenoid backbone biosynthesis
Organism: Lentilactobacillus buchneri subsp. silagei CD034
11 reactions and 9 genes.
The model file names no subsystems; reactions are grouped by the subsystem or pathway that their identifiers have in BiGG, VMH, KEGG or MetaCyc, so a group may be only a fragment of its pathway.

1. CTP: 2-C-Methyl-D-erythritol 4-phosphate cytidylyltransferase, EC 2.7.7.60
   CTP + 2-C-methyl-D-erythritol4-phosphate <-> PPi + 4--cytidine5-diphospho-2-C-methyl-D-erythritol  (cytosol)
   Genes: LBUCD034_RS06910
   KEGG R05633

2. ATP:4-(Cytidine 5'-diphospho)-2-C-methyl-D-erythritol 2-phosphotransferase, EC 2.7.1.148
   ATP + 4--cytidine5-diphospho-2-C-methyl-D-erythritol <-> ADP + H+ + 2-phospho-4--cytidine5-diphospho-2-C-methyl-D-erythritol  (cytosol)
   Genes: LBUCD034_RS08090
   KEGG R05634

3. (R)-Mevalonate:NADP+ oxidoreductase (CoA acylating), EC 1.1.1.34
   2 NADPH + 2 H+ + HMG-CoA -> 2 NADP + CoA + Mevalonic acid  (cytosol)
   KEGG R02082

4. ATP:(R)-mevalonate 5-phosphotransferase, EC 2.7.1.36
   ATP + Mevalonic acid <-> ADP + H+ + 5-phosphomevalonate  (cytosol)
   Genes: LBUCD034_RS05870
   KEGG R02245

5. ATP:(R)-5-phosphomevalonate phosphotransferase, EC 2.7.4.2
   ATP + H+ + 5-phosphomevalonate <-> ADP + 5-diphosphomevalonate  (cytosol)
   Genes: LBUCD034_RS05860
   KEGG R03245

6. ATP:(R)-5-diphosphomevalonate carboxy-lyase (adding ATP; isopentenyl-diphosphate-forming), EC 4.1.1.33
   ATP + 5-diphosphomevalonate -> ADP + Phosphate + CO2 + Isopentenyldiphosphate  (cytosol)
   Genes: LBUCD034_RS05865
   KEGG R01121

7. trans,trans-Farnesyl-diphosphate:isopentenyl-diphosphate farnesyltranstransferase, EC 2.5.1.29
   Isopentenyldiphosphate + Farnesyldiphosphate -> PPi + H+ + Geranylgeranyl diphosphate  (cytosol)
   Genes: LBUCD034_RS08165
   KEGG R02061

8. Isopentenyl-diphosphate delta3-delta2-isomerase, EC 5.3.3.2
   Isopentenyldiphosphate <-> DMAPP  (cytosol)
   Genes: LBUCD034_RS05855
   KEGG R01123

9. Dimethylallyl-diphosphate:isopentenyl-diphosphate, EC 2.5.1.1
   Isopentenyldiphosphate + DMAPP -> PPi + H+ + Geranyldiphosphate  (cytosol)
   Genes: LBUCD034_RS06245
   KEGG R01658

10. Geranyl-diphosphate:isopentenyl-diphosphate geranyltrans-transferase, EC 2.5.1.10
   Isopentenyldiphosphate + Geranyldiphosphate -> PPi + H+ + Farnesyldiphosphate  (cytosol)
   Genes: LBUCD034_RS06245
   KEGG R02003

11. Undecaprenyl diphosphate synthase, EC 2.5.1.31
   8 Isopentenyldiphosphate + Farnesyldiphosphate <-> 8 PPi + 8 H+ + Bactoprenyl diphosphate  (cytosol)
   Genes: LBUCD034_RS05410